HalomonasModelFBC (EnuhBlaise/Halomonas-elongata-Genome-Scale-Model): NAD Metabolism
Organism: Halomonas
4 reactions and 2 genes.
The model file names no subsystems; reactions are grouped by the subsystem or pathway that their identifiers have in BiGG, VMH, KEGG or MetaCyc, so a group may be only a fragment of its pathway.

- ATP + Deamino-NAD+ + L-Glutamine + H2O => AMP + L-Glutamate + H+ + NAD+ + Diphosphate in the cytosol. Nicotinate-mononucleotide adenylyltransferase (EC 6.3.5.1), encoded by fig_2745_489_peg_2327.
- H2O + NMN => Phosphate + N Ribosylnicotinamide C11H15N2O5 in the cytosol. Nicotinamide ribonucleotide phosphohydrolase (EC 3.1.3.5), encoded by fig_2745_489_peg_1309.
- H+ + Nicotinate + Alpha-D-Ribose 1-phosphate => Phosphate + Nicotinate D-ribonucleoside in the cytosol. Nucleotide phosphatase (EC 2.4.2.1), no gene assigned.
- ATP + Nicotinate D-ribonucleoside => ADP + H+ + Nicotinate D-ribonucleotide in the cytosol. Nicotinate D-ribonucleotide synthase (ATP) (EC 2.7.1.173), encoded by fig_2745_489_peg_1309.

Genes: fig_2745_489_peg_2327, fig_2745_489_peg_1309